AGORA2 Acinetobacter junii SH205: Tetrahydrobiopterin metabolism
Organism: Acinetobacter junii SH205
3 reactions and 2 genes.

1. 6, 7-Dihydropteridine Reductase, EC 1.5.1.34
   6,7-dihydrobiopterin + proton + Nicotinamide adenine dinucleotide - reduced → Nicotinamide adenine dinucleotide + 5,6,7,8-tetrahydrobiopterin  (cytosol)
   Genes: 575587.3.peg.464
   MetaNetX MNXR97436

2. GTP Cyclohydrolase I, EC 3.5.4.16
   GTP + Water → 7,8-dihydroneopterin 3-triphosphate(4-) + Formate + proton  (cytosol)
   Genes: 575587.3.366_1.peg
   Rhea 17476; KEGG R00424; MetaNetX MNXR100453

3. NADPH:6, 7-Dihydropteridine Oxidoreductase Ec:1.5.1.34
   6,7-dihydrobiopterin + proton + Nicotinamide adenine dinucleotide phosphate - reduced → Nicotinamide adenine dinucleotide phosphate + 5,6,7,8-tetrahydrobiopterin  (cytosol)
   Genes: 575587.3.peg.464
   MetaNetX MNXR105334